blankName (saracardoso/Metabolic_Models): Heme synthesis
Organism: Homo sapiens
4 reactions and 2 genes.

reaction | equation | compartment | EC | gene rule | PMID
MAR01643: Protoporphyrinogen Oxidase, Mitochondrial | 3 O2 + 2 protoporphyrinogen IX => 6 H2O + 2 protoporphyrin | mitochondria | 1.3.3.4 | PPOX | 8771201 Closed in the default model.
MAR01044: Ferrochelatase, Mitochondrial | Fe2+ + protoporphyrin => 2 H+ + heme | mitochondria | 4.99.1.1 | FECH | 7983009
MAR11316: Protoporphyrinogen Oxidase (Aerobic) | 1.5 O2 + protoporphyrinogen IX => 3 H2O + protoporphyrin | cytosol | - | - | 21749716
MAR11406: Ferrochelatase, Cytosol | Fe2+ + protoporphyrin => 2 H+ + heme | cytosol | - | - | 21749716 Closed in the default model.

Genes: FECH, PPOX